Tryptophan metabolism in Helicobacter pylori Hp H 36
Subsystem of AGORA2 Helicobacter pylori Hp H 36, a genome-scale metabolic model of Helicobacter pylori Hp H 36, version 2.01. It holds 13 reactions and 20 genes.
Reactions are grouped by the subsystem they have in other AGORA2 strains.

1. Acetyl Coenzyme A C-Acetyltransferase (ACACT1r), EC 2.3.1.9
   2 Acetyl-CoA <-> Acetoacetyl-CoA + CoA  (cytoplasm)
   Genes: AYS58_RS04490 or WP_001006835.1 or AYS58_RS04490
   Rhea 21039; KEGG R00238; MetaNetX MNXR95194

2. 2-Aminomuconate Reductase (AMCOXO), EC 1.5.1.-
   2-aminomuconate(2-) + H2O + H+ + NADPH -> 2-oxoadipate(2-) + NADP+ + Ammonium  (cytoplasm)
   Genes: WP_001169420.1
   KEGG R01938; MetaNetX MNXR95807

3. anthranilate synthase (ANS), EC 4.1.3.27
   chorismate + L-glutamine -> anthranilate + L-glutamate + H+ + Pyruvate  (cytoplasm)
   Genes: 992044.3.1439_2.peg or 992044.3.1440_1.peg
   MetaNetX MNXR32743

4. anthranilate phosphoribosyltransferase (ANPRT), EC 2.4.2.18
   anthranilate + 5-Phospho-alpha-D-ribose 1-diphosphate -> Diphosphate + N-(5-Phospho-D-ribosyl)anthranilate  (cytoplasm)
   Genes: 992044.3.1438_5.peg
   MetaNetX MNXR68365

5. phosphoribosylanthranilate isomerase (PRAI), EC 5.3.1.24
   N-(5-Phospho-D-ribosyl)anthranilate <-> 1-(2-Carboxyphenylamino)-1-deoxy-D-ribulose 5-phosphate  (cytoplasm)
   Genes: 992044.3.1437_9_6.peg
   MetaNetX MNXR4422

6. indole-3-glycerol-phosphate synthase (IGPS), EC 4.1.1.48
   1-(2-Carboxyphenylamino)-1-deoxy-D-ribulose 5-phosphate + H+ -> C-(3-Indolyl)-glycerol 3-phosphate + CO2 + H2O  (cytoplasm)
   Genes: 992044.3.1437_9_6.peg
   MetaNetX MNXR3091

7. tryptophan synthase (indoleglycerol phosphate) (TRPS1), EC 4.2.1.20
   C-(3-Indolyl)-glycerol 3-phosphate + L-serine -> Glyceraldehyde 3-phosphate + H2O + L-tryptophan  (cytoplasm)
   Genes: 992044.3.1435_10.peg or 992044.3.1436_11.peg
   MetaNetX MNXR7565

8. (1S,2R)-1-C-(indol-3-yl)glycerol 3-phosphate (TRPS3r), EC 4.2.1.20
   C-(3-Indolyl)-glycerol 3-phosphate <-> Glyceraldehyde 3-phosphate + Indole  (cytoplasm)
   Genes: (AYS58_RS06895 and AYS58_RS06890) or AYS58_RS01380
   MetaNetX MNXR9546

9. tryptophan synthase (indole) (TRPS2), EC 4.2.1.122, 4.2.1.20
   Indole + L-serine -> H2O + L-tryptophan  (cytoplasm)
   Genes: (AYS58_RS06895 and AYS58_RS06890) or AYS58_RS01380

10. anthranilate synthase 2 (ANS2), EC 4.1.3.27
   chorismate + Ammonium -> anthranilate + H2O + H+ + Pyruvate  (cytoplasm)
   Genes: AYS58_RS06915 and AYS58_RS06910
   MetaNetX MNXR81688

11. 5-(2-Formylethyl)-4,6-dihydroxypicolinate: NADP+ Oxidoreductase (FEDHPNTOR)
   5-(beta-Formylethyl)-4,6-dihydroxypicolinate + H2O + NADP+ <-> 5-(beta-Carboxyethyl)-4,6-dihydroxypicolinate + 2 H+ + NADPH  (cytoplasm)
   Genes: WP_000860903.1 or AYS58_RS06420

12. 5-(2-Formylethyl)-4,6-dihydroxypicolinate: NAD+ Oxidoreductase (FEDHPOR)
   5-(beta-Formylethyl)-4,6-dihydroxypicolinate + H2O + NAD+ <-> 5-(beta-Carboxyethyl)-4,6-dihydroxypicolinate + 2 H+ + NADH  (cytoplasm)
   Genes: AYS58_RS06420 or WP_000860903.1

13. Catalase (HMR_4227), EC 1.11.1.6
   2 3-hydroxyanthranilate + 4 O2 -> Cinnavalininate + 2 Hydrogen peroxide + 4 H+ + 2 superoxide  (cytoplasm)
   Genes: WP_000247345.1 or AYS58_RS05795 or WP_000719613.1 or AYS58_RS02860
   KEGG R02670

Genes: AYS58_RS04490, WP_001006835.1, WP_001169420.1, 992044.3.1438_5.peg, 992044.3.1439_2.peg, 992044.3.1440_1.peg, AYS58_RS06915, AYS58_RS06910, WP_000860903.1, AYS58_RS06420, WP_000247345.1, AYS58_RS05795, WP_000719613.1, AYS58_RS02860, 992044.3.1437_9_6.peg, 992044.3.1435_10.peg, 992044.3.1436_11.peg, AYS58_RS06895, AYS58_RS06890, AYS58_RS01380